One subsystem of 1263071.0 (lanl/friendlyNets), a genome-scale metabolic model of Coprococcus eutactus CAG:665: 11 reactions and 3 genes.
The model file names no subsystems; reactions are grouped by the subsystem or pathway that their identifiers have in BiGG, VMH, KEGG or MetaCyc, so a group may be only a fragment of its pathway.

1. L-Tyrosine:2-oxoglutarate aminotransferase, EC 2.6.1.1, 2.6.1.5, 2.6.1.57
   2-Oxoglutarate + L-Tyrosine <=> L-Glutamate + p-hydroxyphenylpyruvate  (cytosol)
   Genes: CCZ92863.1 or CCZ93262.1 or CCZ93262.1 or CCZ92471.1 or CCZ93262.1

2. chorismate pyruvate-lyase (4-hydroxybenzoate-forming), EC 4.1.3.40
   Chorismate => 4-Hydroxybenzoate + Pyruvate  (cytosol)

3. all-trans-octaprenyl-diphosphate:4-hydroxybenzoate 3-octaprenyltransferase, EC 2.5.1.-, 2.5.1.39
   4-Hydroxybenzoate + Farnesylfarnesylgeraniol => 3-Octaprenyl-4-hydroxybenzoate + PPi + H+  (cytosol)

4. Chorismate hydroxymutase, EC 5.4.4.2, 5.4.99.6
   Chorismate => Isochorismate  (cytosol)

5. 2-succinyl-5-enolpyruvyl-6-hydroxy-3-cyclohexene-1-carboxylate synthase, EC 2.2.1.9
   Isochorismate + 2-Oxoglutarate + H+ => CO2 + 2-Succinyl-5-enolpyruvyl-6-hydroxy-3-cyclohexene-1-carboxylate  (cytosol)

6. 2-succinyl-6-hydroxy-2,4-cyclohexadiene-1-carboxylate synthase, EC 4.2.99.20
   2-Succinyl-5-enolpyruvyl-6-hydroxy-3-cyclohexene-1-carboxylate => SHCHC + Pyruvate  (cytosol)

7. (1R,6R)-6-hydroxy-2-succinylcyclohexa-2,4-diene-1-carboxylate hydrolyase (2-succinylbenzoate-forming), EC 4.2.1.113
   SHCHC => H2O + Succinylbenzoate  (cytosol)

8. O-Succinylbenzoate:CoA ligase (AMP-forming), EC 6.2.1.26
   Succinylbenzoate + ATP + CoA => PPi + AMP + H+ + Succinylbenzoyl-CoA  (cytosol)

9. rxn03396, EC 1.14.13.-
   2-Octaprenyl-6-methoxyphenol + NADPH + O2 => H2O + NADP + H+ + 2-Octaprenyl-6-methoxy-1,4-benzoquinone  (cytosol)

10. rxn03397_c0, EC 2.1.1.201
   2-Octaprenyl-6-methoxy-1,4-benzoquinone + S-Adenosyl-L-methionine => 2-Octaprenyl-3-methyl-6-methoxy-1,4-benzoquinone + S-Adenosyl-homocysteine + H+  (cytosol)

11. 2-Octaprenyl-3-methyl-6-methoxy-1,4-benzoquinone ,NADPH2:oxygen oxidoreductase, EC 1.14.13.-
   NADPH + O2 + H+ + 2-Octaprenyl-3-methyl-6-methoxy-1,4-benzoquinone => 2-Octaprenyl-3-methyl-5-hydroxy-6-methoxy-1,4-benzoquinone + H2O + NADP  (cytosol)

Genes: CCZ92863.1, CCZ93262.1, CCZ92471.1

Subsystem: Ubiquinone and other terpenoid-quinone biosynthesis